Inorganic Ion Transport and Metabolism in an organism or community that the file does not name
Subsystem of gapfilled (petemeng/metagenomics-best-practices), a genome-scale metabolic model of an organism or community that the file does not name. It holds 33 reactions and 30 genes.
The model file names no subsystems; reactions are grouped by the subsystem or pathway that their identifiers have in BiGG, VMH, KEGG or MetaCyc, so a group may be only a fragment of its pathway.

1. Cadmium (+2) transport in via permease (no H+)
   Cadmium [periplasm] => Cadmium [cytosol]
   Genes: SGB_002__k141_45374_23
   Rhea 28707, 28708; MetaNetX MNXR96499

2. Chloride ion transport in via diffusion (periplasm)
   Chloride [periplasm] => Chloride [cytosol]

3. Cobalt transport in via permease (no H+)
   Co2+ [periplasm] => Co2+ [cytosol]
   Genes: SGB_002__k141_45374_23
   Rhea 28578, 28579; MetaNetX MNXR96821

4. Cuprous Oxidase (Cu+1), EC 1.16.3
   4 Cu+ + 4 H+ + O2 => 4 Copper + 2 H2O  (periplasm)
   Genes: SGB_002__k141_49171_9
   Rhea 30083, 30084; MetaNetX MNXR96948

5. Copper transport in via permease (no H+)
   Copper [periplasm] => Copper [cytosol]
   Genes: SGB_002__k141_45374_23
   Rhea 28703, 28704; MetaNetX MNXR96951

6. Copper (Cu+2) ABC transporter (periplasm), EC 3.6.3.4
   ATP [cytosol] + Copper [cytosol] + H2O [cytosol] => ADP [cytosol] + Copper [periplasm] + H+ [cytosol] + Phosphate [cytosol]
   Genes: SGB_002__k141_29181_58
   Rhea 10376, 10377; MetaNetX MNXR96950

7. Iron (II) transport via ABC system (periplasm)
   ATP [cytosol] + Fe2+ [periplasm] + H2O [cytosol] => ADP [cytosol] + Fe2+ [cytosol] + H+ [cytosol] + Phosphate [cytosol]
   Genes: SGB_002__k141_22112_50 or SGB_002__k141_3608_7
   MetaNetX MNXR99504

8. Ferroxidase, EC 1.16.3.1
   4 Fe2+ + 4 H+ + O2 => 4 Iron (Fe3+) + 2 H2O  (cytosol)
   Genes: SGB_002__k141_18579_1
   Rhea 11148, 11149; KEGG R00078; MetaNetX MNXR99561

9. Iron (+2) transport in via permease (no H+)
   Fe2+ [periplasm] => Fe2+ [cytosol]
   Genes: SGB_002__k141_45374_23
   Rhea 28486, 28487; MetaNetX MNXR99505

10. Dicitrate Fe(III) binding (spontaneous)
   2 Citrate + Iron (Fe3+) => Fe(III)dicitrate  (extracellular space)
   Genes: none (spontaneous)

11. Fe-enterobactin transport via ABC system (periplasm), EC 3.6.3.34
   ATP [cytosol] + Fe-enterobactin [periplasm] + H2O [cytosol] => ADP [cytosol] + Fe-enterobactin [cytosol] + H+ [cytosol] + Phosphate [cytosol]
   MetaNetX MNXR99546

12. Fe-enterobactin reduction via nadph
   2 Fe-enterobactin + Nicotinamide adenine dinucleotide phosphate - reduced => 2 Enterochelin + 2 Fe2+ + H+ + Nicotinamide adenine dinucleotide phosphate  (cytosol)

13. Enterochelin transport (secretion periplasm)
   Enterochelin [periplasm] + H+ [periplasm] => Enterochelin [extracellular space] + H+ [cytosol]
   Genes: SGB_002__k141_20443_74
   MetaNetX MNXR99548

14. Ferroxidase, EC 1.16.3.1
   4 Fe2+ + 4 H+ + O2 => 4 Iron (Fe3+) + 2 H2O  (periplasm)
   Genes: SGB_002__k141_16170_33 or SGB_002__k141_49171_9 or SGB_002__k141_8894_10
   Rhea 11148, 11149; KEGG R00078; MetaNetX MNXR99561

15. Iron (III) transport via ABC system (periplasm to cytoplasm), EC 3.6.3.30
   ATP [cytosol] + Iron (Fe3+) [periplasm] + H2O [cytosol] => ADP [cytosol] + Iron (Fe3+) [cytosol] + H+ [cytosol] + Phosphate [cytosol]
   Genes: SGB_002__k141_29181_70 or (SGB_002__k141_29181_68 and SGB_002__k141_29181_69 and SGB_002__k141_29181_70)
   Rhea 12332, 12333; MetaNetX MNXR99525

16. Hydrogen sulfide oxidation
   Hydrogen sulfide + 2 O2 => 2 H+ + Sulfate  (cytosol)
   Genes: none (spontaneous)
   MetaNetX MNXR100493

17. Magnesium (+2) transport in via diffusion
   Magnesium [periplasm] => Magnesium [cytosol]
   Genes: SGB_002__k141_45374_2
   Rhea 29827, 29828; MetaNetX MNXR101507

18. Manganese transport in via permease (no H+)
   Manganese [periplasm] => Manganese [cytosol]
   Genes: SGB_002__k141_45374_23
   Rhea 28699, 28700; MetaNetX MNXR101670

19. Molybdate transport via ABC system (periplasm), EC 3.6.3.29
   ATP [cytosol] + H2O [cytosol] + Molybdate [periplasm] => ADP [cytosol] + H+ [cytosol] + Molybdate [cytosol] + Phosphate [cytosol]
   Genes: SGB_002__k141_21507_128 or (SGB_002__k141_21507_128 and SGB_002__k141_21507_132 and SGB_002__k141_21507_133 and SGB_002__k141_21507_134)
   Rhea 22020, 22021; MetaNetX MNXR101689

20. Ammonia reversible transport (periplasm)
   Ammonium [periplasm] <=> Ammonium [cytosol]
   Genes: none (spontaneous)
   Rhea 28747, 28748; MetaNetX MNXR101950

21. NO transport (diffusion)
   Nitric oxide [periplasm] <=> Nitric oxide [cytosol]
   Genes: none (spontaneous)
   MetaNetX MNXR101998

22. O2 transport via diffusion (periplasm)
   O2 [periplasm] <=> O2 [cytosol]
   Genes: none (spontaneous)
   MetaNetX MNXR102090

23. Phosphate reversible transport via symport (periplasm)
   H+ [periplasm] + Phosphate [periplasm] => H+ [cytosol] + Phosphate [cytosol]
   Genes: SGB_002__k141_45374_1
   Rhea 29939, 29940; MetaNetX MNXR102872

24. Phosphate transport via ABC system (uptake, periplasm), EC 3.6.3.27
   ATP [cytosol] + H2O [cytosol] + Phosphate [periplasm] => ADP [cytosol] + H+ [cytosol] + 2 Phosphate [cytosol]
   Genes: SGB_002__k141_29181_39 or (SGB_002__k141_29181_39 and SGB_002__k141_48689_12)
   Rhea 24440, 24441; MetaNetX MNXR102870

25. Salmochelin S4 Fe III binding spontaneous
   Iron (Fe3+) + Salmochelin-S4 => Salmochelin-S4-Fe-III  (extracellular space)
   Genes: none (spontaneous)
   MetaNetX MNXR104257

26. Selenatenate transport via ABC system (periplasm)
   ATP [cytosol] + H2O [cytosol] + Selenate [periplasm] => ADP [cytosol] + H+ [cytosol] + Phosphate [cytosol] + Selenate [cytosol]
   Genes: SGB_002__k141_21507_128

27. Sulfate transport via ABC system (periplasm), EC 3.6.3.25
   ATP [cytosol] + H2O [cytosol] + Sulfate [periplasm] => ADP [cytosol] + H+ [cytosol] + Phosphate [cytosol] + Sulfate [cytosol]
   Genes: SGB_002__k141_21507_128 or (SGB_002__k141_21507_128 and SGB_002__k141_21507_132 and SGB_002__k141_21507_133 and SGB_002__k141_21507_134)
   Rhea 10192, 10193; MetaNetX MNXR104655

28. Thiosulfate transport via ABC system (periplasm), EC 3.6.3.25
   ATP [cytosol] + H2O [cytosol] + Thiosulfate [periplasm] => ADP [cytosol] + H+ [cytosol] + Phosphate [cytosol] + Thiosulfate [cytosol]
   Genes: SGB_002__k141_21507_128 or (SGB_002__k141_21507_128 and SGB_002__k141_21507_132 and SGB_002__k141_21507_133 and SGB_002__k141_21507_134)
   Rhea 29871, 29872; MetaNetX MNXR104964

29. Zinc transport in via permease (no H+)
   Zinc [periplasm] => Zinc [cytosol]
   Genes: SGB_002__k141_45374_23
   Rhea 29351, 29352; MetaNetX MNXR105280

30. Zinc (Zn+2) transport via ABC system (periplasm), EC 3.6.3.5
   ATP [cytosol] + H2O [cytosol] + Zinc [periplasm] => ADP [cytosol] + H+ [cytosol] + Phosphate [cytosol] + Zinc [cytosol]
   Genes: SGB_002__k141_11329_19 or SGB_002__k141_21924_26
   Rhea 29795, 29796; MetaNetX MNXR105281

31. Potassium transport in via proton symport (periplasm)
   H+ [periplasm] + Potassium [periplasm] => H+ [cytosol] + Potassium [cytosol]
   Genes: SGB_002__k141_3608_18 or (SGB_002__k141_3608_18 and SGB_002__k141_3608_19)
   Rhea 28490, 28491; MetaNetX MNXR100951

32. Potassium transport out via proton antiport (periplasm)
   H+ [periplasm] + Potassium [cytosol] => H+ [cytosol] + Potassium [periplasm]
   Genes: SGB_002__k141_29874_21 and SGB_002__k141_29874_22 and SGB_002__k141_29874_23 and SGB_002__k141_29874_24 and SGB_002__k141_29874_25 and SGB_002__k141_29874_26
   Rhea 29467, 29468; MetaNetX MNXR100939

Boundary reactions, extracellular space, both ways: Selenite.